Streptomycin biosynthesis in an organism or community that the file does not name
Subsystem of 272563.120.PATRIC.KEGGprot.bhi (csbl/cdifficile_diet_interactions), a genome-scale metabolic model of an organism or community that the file does not name. It holds 3 reactions and 13 genes.
The model file names no subsystems; reactions are grouped by the subsystem or pathway that their identifiers have in BiGG, VMH, KEGG or MetaCyc, so a group may be only a fragment of its pathway.
The model names genes by KEGG entries, such as phy:AJ81_08215. These are probably homologs, not this organism's own genes.

1. myo-Inositol:NAD+ 2-oxidoreductase (rxn00879_c), EC 1.1.1.18
   L-Inositol + NAD <-> 2-Inosose + NADH + H+  (cytosol)
   Genes: phy:AJ81_08215 or str:Sterm_4008

2. Hexokinase (rxn34232_c), EC 2.7.1.1, 2.7.1.2
   D-Glucose + ATP <-> D-glucose-6-phosphate + ADP + H+  (cytosol)
   Genes: vil:CFK37_10350 or mfla:GO485_10425 or pnr:AT302_01195 or cdf:CD630_24590 or bce:BC0441 or masw:AM586_23275 or myl:C3E77_01360 or aqt:FN924_15425 or plw:D5F53_09795 or upv:EJN92_03410

3. Dtdp-Glucose 4,6-Dehydratase (rxn33182_c), EC 4.2.1.46
   dTDPglucose -> dTDP-4-oxo-6-deoxy-D-glucose + H2O  (cytosol)
   Genes: fus:HMPREF0409_01004